1427374.3 (emmamglass/PATHGENN): Galactose metabolism
Organism: Streptococcus agalactiae CNCTC 10/84
24 reactions and 33 genes.
The model file names no subsystems; reactions are grouped by the subsystem or pathway that their identifiers have in BiGG, VMH, KEGG or MetaCyc, so a group may be only a fragment of its pathway.
The model names genes by KEGG entries, such as sagn:W903_0555. These are probably homologs, not this organism's own genes.

1. Galactosylglycerol Galactohydrolase (rxn34772_c), EC 3.2.1.22
   Galactosylglycerol + H2O <-> Glycerol + Galactose  (cytosol)
   Genes: sagn:W903_0555

2. Manninotriose Galactohydrolase (rxn34778_c), EC 3.2.1.22
   Manninotriose + H2O <-> Galactose + Melibiose  (cytosol)
   Genes: sagn:W903_0555

3. Melibiitol Galactohydrolase (rxn34777_c), EC 3.2.1.22
   Melibiitol + H2O <-> Sorbitol + Galactose  (cytosol)
   Genes: sagn:W903_0555

4. Epimelibiose Galactohydrolase (rxn34769_c), EC 3.2.1.22
   Epimelibiose + H2O <-> D-Mannose + Galactose  (cytosol)
   Genes: sagn:W903_0555

5. 3-O-Alpha-D-Galactosyl-1D-Myo-Inositol Galactohydrolase (rxn34779_c), EC 3.2.1.22
   Galactinol + H2O <-> L-Inositol + Galactose  (cytosol)
   Genes: sagn:W903_0555

6. ATP:D-galactose 1-phosphotransferase (rxn34770_c), EC 2.7.1.6
   ATP + Galactose <-> D-Galactose 1-phosphate + ADP + H+  (cytosol)
   Genes: sagn:W903_0556

7. UDPglucose:alpha-D-galactose-1-phosphate uridylyltransferase (rxn00701_c), EC 2.7.7.12
   UDP-glucose + D-Galactose 1-phosphate <-> UDP-galactose + Glucose-1-phosphate  (cytosol)
   Genes: vao:FA707_01720 or tme:Tmel_0076 or sagn:W903_0557

8. 4-epimerase (rxn38829_c), EC 5.1.3.2
   UDP-glucose <-> UDP-galactose  (cytosol)
   Genes: sagn:W903_1859 or sak:SAK_0538 or err:DVR09_13040

9. Melibiose Galactohydrolase (rxn15139_c), EC 3.2.1.22
   Melibiose + H2O <-> alpha-D-Galactose + ALPHA-D-GLUCOSE  (cytosol)
   Genes: sagn:W903_0555

10. R06070 (rxn38342_c), EC 3.2.1.-, 3.2.1.22
   Melitose + H2O <-> Sucrose + alpha-D-Galactose  (cytosol)
   Genes: sagn:W903_0555

11. Sucrose Alpha-Glucohydrolase (rxn33488_c), EC 3.2.1.10, 3.2.1.20, 3.2.1.26
   H2O + Sucrose <-> D-Fructose + ALPHA-D-GLUCOSE  (cytosol)
   Genes: sag:SAG1691 or cbe:Cbei_0735

12. Stachyose Fructohydrolase (rxn33560_c), EC 3.2.1.26
   H2O + Stachyose <-> D-Fructose + Manninotriose  (cytosol)
   Genes: sag:SAG1691

13. Raffinose Fructohydrolase (rxn31954_c), EC 3.2.1.26
   H2O + Melitose <-> D-Fructose + Melibiose  (cytosol)
   Genes: sag:SAG1691

14. R03634 (rxn38341_c), EC 3.2.1.22
   Stachyose + H2O <-> Melitose + alpha-D-Galactose  (cytosol)
   Genes: sagn:W903_0555

15. Protein-N(pai)-phosphohistidine:N-Acetyl-D-galactosamine N(pai)-phosphotransferase (rxn15728_c), EC 2.7.1.69
   N-Acetyl-beta-D-galactosamine + Protein N-pros-phosphohistidine <-> N-Acetyl-D-galactosamine 6-phosphate + Protein histidine  (cytosol)
   Genes: sag:SAG1899 or sagn:W903_1836 or sagn:W903_1838 or sagn:W903_1840

16. Protein-N(pai)-phosphohistidine:sugar N(pai)-phosphotransferase (rxn15459_c), EC 2.7.1.69
   beta-Lactose + Protein N-pros-phosphohistidine <-> Lactose-6-phosphate + Protein histidine  (cytosol)
   Genes: eft:M395_00605 or scv:A4G25_04600 or sscu:CEP64_06365

17. Protein-N(pai)-phosphohistidine:sugar N(pai)-phosphotransferase (rxn06934_c), EC 2.7.1.69
   Dulcose + Protein N-pros-phosphohistidine <-> Galactitol 1-phosphate + Protein histidine  (cytosol)
   Genes: laca:LAC1533_1953 or sgc:A964_0451 or olo:ADJ70_10450 or sak:SAK_0525 or erh:ERH_0134 or sags:SaSA20_0410 or sagn:W903_1795 or sagn:W903_0548 or sagn:W903_0545 or sagn:W903_0547

18. Protein-N(Pai)-Phosphohistidine:D-Galactosamine N(Pai)-Phosphotransferase (rxn11879_c), EC 2.7.1.69
   D-Chondrosamine + Protein N-pros-phosphohistidine <-> D-Galactosamine 6-phosphate + Protein histidine  (cytosol)
   Genes: sagn:W903_1840

19. D-Galactose 6-phosphate ketol-isomerase (rxn02318_c), EC 5.3.1.26
   6-Phospho-D-galactose <-> D-Tagatose 6-phosphate  (cytosol)
   Genes: sagn:W903_1866 or sag:SAG1931

20. ATP:D-tagatose-6-phosphate 1-phosphotransferase (rxn33087_c), EC 2.7.1.11, 2.7.1.144, 2.7.1.56
   D-Tagatose 6-phosphate + ATP <-> D-Tagatose 1,6-biphosphate + ADP + H+  (cytosol)
   Genes: sagn:W903_1865 or sag:SAG0940

21. D-Tagatose 1,6-Bisphosphate D-Glyceraldehyde-3-Phosphate-Lyase (Glycerone-Phosphate-Forming) (rxn00787_c), EC 4.1.2.40
   D-Tagatose 1,6-biphosphate <-> Glycerone-phosphate + Glyceraldehyde3-phosphate  (cytosol)
   Genes: sagn:W903_1864 or sus:Acid_1436

22. CTP:D-Tagatose 6-phosphate 1-phosphotransferase (rxn32803_c), EC 2.7.1.11
   CTP + D-Tagatose 6-phosphate <-> H+ + CDP + D-Tagatose 1,6-biphosphate  (cytosol)
   Genes: sag:SAG0940

23. ITP:D-Tagatose 6-phosphate 1-phosphotransferase (rxn32571_c), EC 2.7.1.11
   ITP + D-Tagatose 6-phosphate <-> H+ + IDP + D-Tagatose 1,6-biphosphate  (cytosol)
   Genes: sag:SAG0940

24. UTP:D-Tagatose 6-phosphate 1-phosphotransferase (rxn32492_c), EC 2.7.1.11
   UTP + D-Tagatose 6-phosphate <-> UDP + H+ + D-Tagatose 1,6-biphosphate  (cytosol)
   Genes: sag:SAG0940